Cardiolipin Biosynthesis CL(11:0/13:0/a-17:0/i-19:0) (SMP0258142)

Organism: Mus musculus
Category: Metabolite Pathway / Metabolic

Reactions among these elements
1. Dihydroxyacetone phosphate + NADH => Glycerol 3-phosphate + NAD; catalysed by Glycerol-3-phosphate dehydrogenase [NAD(+)], cytoplasmic (Gpd1)

Proteins
Glycerol-3-phosphate dehydrogenase [NAD(+)], cytoplasmic (Gpd1, P13707); Glycerol-3-phosphate dehydrogenase [NAD(+)], cytoplasmic (Gpd1, Q5DTS5); 1-Acyl-sn-glycerol-3-phosphate acyltransferase epsilon (Agpat5, Q9D1E8); 1-acyl-sn-glycerol-3-phosphate acyltransferase epsilon (Agpat5, Q8CGN6); Phosphatidate cytidylyltransferase 2 (Cds2, Q99L43); Phosphatidate cytidylyltransferase 2 (Cds2, Q6NSU1); CDP-diacylglycerol--glycerol-3-phosphate 3-phosphatidyltransferase, mitochondrial (Pgs1, Q8BHF7); CDP-diacylglycerol--glycerol-3-phosphate 3-phosphatidyltransferase, mitochondrial (Pgs1, Q8R4R7); Phosphatidylglycerophosphatase and protein-tyrosine phosphatase 1 (Ptpmt1, Q66GT5); Phosphatidylglycerophosphatase and protein-tyrosine phosphatase 1 (Ptpmt1, Q9D622); Glycerol-3-phosphate acyltransferase; Cardiolipin synthase

Genes in the diagram
Gpam, Crls1

Metabolites
CDP-DG(a-17:0/i-19:0); Coenzyme A; Cytidine monophosphate; Cytidine triphosphate; Dihydroxyacetone phosphate; Glycerol 3-phosphate; Hydrogen Ion; NAD; NADH; PG(16:0/16:0); Phosphate; Pyrophosphate; Tridecanoyl-CoA; Undecanoyl-CoA; Water

Description
Cardiolipin (CL) is an important component of the inner mitochondrial membrane where it constitutes about 20% of the total lipid composition. It is essential for the optimal function of numerous enzymes that are involved in mitochondrial energy metabolism (Wikipedia). Cardiolipin biosynthesis occurs mainly in the mitochondria, but there also exists an alternative synthesis route for CDP-diacylglycerol that takes place in the endoplasmic reticulum. This second route may supplement this pathway. All membrane-localized enzymes are coloured dark green in the image. First, dihydroxyacetone phosphate (or glycerone phosphate) from glycolysis is used by the cytosolic enzyme glycerol-3-phosphate dehydrogenase [NAD(+)] to synthesize sn-glycerol 3-phosphate. Second, the mitochondrial outer membrane enzyme glycerol-3-phosphate acyltransferase esterifies an acyl-group to the sn-1 position of sn-glycerol 3-phosphate to form 1-acyl-sn-glycerol 3-phosphate (lysophosphatidic acid or LPA). Third, the enzyme 1-acyl-sn-glycerol-3-phosphate acyltransferase converts LPA into phosphatidic acid (PA or 1,2-diacyl-sn-glycerol 3-phosphate) by esterifying an acyl-group to the sn-2 position of the glycerol backbone. PA is then transferred to the inner mitochondrial membrane to continue cardiolipin synthesis. Fourth, magnesium-dependent phosphatidate cytidylyltransferase catalyzes the conversion of PA into CDP-diacylglycerol. Fifth, CDP-diacylglycerol--glycerol-3-phosphate 3-phosphatidyltransferase synthesizes phosphatidylglycerophosphate (PGP). Sixth, phosphatidylglycerophosphatase and protein-tyrosine phosphatase dephosphorylates PGP to form phosphatidylglycerol (PG). Last, cardiolipin synthase catalyzes the synthesis of cardiolipin by transferring a phosphatidyl group from a second CDP-diacylglycerol to PG. It requires a divalent metal cation cofactor.

References
PMID 3027100, PMID 3755721, PMID 3015943, PMID 1721057, PMID 16682971, PMID 16141072